Vitamin B6 metabolism in Peptostreptococcus stomatis (metagenomic species pangenome msp_1327)
Subsystem of Gut microbiome atlas model msp_1327, a genome-scale metabolic model of Peptostreptococcus stomatis (metagenomic species pangenome msp_1327). It holds 4 reactions.
The model file names no subsystems; reactions are grouped by the subsystem or pathway that their identifiers have in BiGG, VMH, KEGG or MetaCyc, so a group may be only a fragment of its pathway.

1. ATP:pyridoxal 5'-phosphotransferase (rxn00124), EC 2.7.1.35
   ATP + Pyridoxal → ADP + Pyridoxal phosphate  (cytosol)

2. ATP:pyridoxal 5'-phosphotransferase (rxn01396), EC 2.7.1.35
   ATP + Pyridoxol → ADP + Pyridoxine phosphate  (cytosol)

3. ATP:pyridoxal 5'-phosphotransferase (rxn01807), EC 2.7.1.35
   ATP + PM → ADP + Pyridoxamine phosphate  (cytosol)

4. O-Phospho-4-hydroxy-L-threonine phospho-lyase (adding water) (rxn03446), EC 4.2.3.1
   H2O + 4-(Phosphonooxy)-threonine → Phosphate + H+ + 4-Hydroxy-L-threonine  (cytosol)